A KEGG organism pathway
Organism: Acetobacter pasteurianus IFO 3283-01 (Prokaryotes > Bacteria > Alphaproteobacteria > Acetobacter) (part 3 of 6)
The steps and any description are KEGG's general ones. This genome's genes are matched to them by orthology.

## Reaction sequence 35
(4) Xanthine <=> Urate. Xanthine + NAD+ + H2O <=> Urate + NADH + H+ (R02103, EC 1.17.1.4). Catalysed by xanthine dehydrogenase small subunit: xdhA (APA01_12900); xanthine dehydrogenase large subunit: xdhB (APA01_12890).

## Reaction sequence 36
(1) 3-Phospho-D-glycerate <=> 3-Phosphonooxypyruvate. 3-Phospho-D-glycerate + NAD+ <=> 3-Phosphonooxypyruvate + NADH + H+ (R01513, EC 1.1.1.95). Catalysed by D-3-phosphoglycerate dehydrogenase / 2-oxoglutarate reductase: APA01_11910.
(2) 3-Phosphonooxypyruvate <=> O-Phospho-L-serine. O-Phospho-L-serine + 2-Oxoglutarate <=> 3-Phosphonooxypyruvate + L-Glutamate (R04173, EC 2.6.1.52). Catalysed by phosphoserine aminotransferase: APA01_00230.
(3) O-Phospho-L-serine <=> L-Serine. O-Phospho-L-serine + H2O <=> L-Serine + Orthophosphate (R00582, EC 3.1.3.3). Catalysed by phosphoserine phosphatase: APA01_19290.

## Reaction sequence 37
(1) L-Glutamate <=> L-Glutamyl 5-phosphate. ATP + L-Glutamate <=> ADP + L-Glutamyl 5-phosphate (R00239, EC 2.7.2.11). Catalysed by glutamate 5-kinase: APA01_18840.
(2) L-Glutamyl 5-phosphate <=> L-Glutamate 5-semialdehyde. L-Glutamate 5-semialdehyde + Orthophosphate + NADP+ <=> L-Glutamyl 5-phosphate + NADPH + H+ (R03313, EC 1.2.1.41). Catalysed by glutamate-5-semialdehyde dehydrogenase: APA01_03740.
(3) L-Glutamate 5-semialdehyde <=> (S)-1-Pyrroline-5-carboxylate. L-Glutamate 5-semialdehyde <=> (S)-1-Pyrroline-5-carboxylate + H2O (R03314). Non-enzymatic.
(4) (S)-1-Pyrroline-5-carboxylate <=> L-Proline. L-Proline + NADP+ <=> (S)-1-Pyrroline-5-carboxylate + NADPH + H+ (R01251, EC 1.5.1.2). Catalysed by pyrroline-5-carboxylate reductase: APA01_26410.

## Reaction sequence 38
(1) Phosphatidylethanolamine <=> Phosphatidyl-N-methylethanolamine. S-Adenosyl-L-methionine + Phosphatidylethanolamine <=> S-Adenosyl-L-homocysteine + Phosphatidyl-N-methylethanolamine (R02056, EC 2.1.1.17). Catalysed by phosphatidylethanolamine/phosphatidyl-N-methylethanolamine N-methyltransferase: APA01_16840.
(2) Phosphatidyl-N-methylethanolamine <=> Phosphatidyl-N-dimethylethanolamine. S-Adenosyl-L-methionine + Phosphatidyl-N-methylethanolamine <=> S-Adenosyl-L-homocysteine + Phosphatidyl-N-dimethylethanolamine (R03424, EC 2.1.1.71). Catalysed by phosphatidylethanolamine/phosphatidyl-N-methylethanolamine N-methyltransferase: APA01_16840.
(3) Phosphatidyl-N-dimethylethanolamine <=> Phosphatidylcholine. S-Adenosyl-L-methionine + Phosphatidyl-N-dimethylethanolamine <=> S-Adenosyl-L-homocysteine + Phosphatidylcholine (R01320, EC 2.1.1.71). Catalysed by phosphatidylethanolamine/phosphatidyl-N-methylethanolamine N-methyltransferase: APA01_16840.

## Reaction sequence 39
(1) Phosphatidate <=> CDP-diacylglycerol. CTP + Phosphatidate <=> Diphosphate + CDP-diacylglycerol (R01799, EC 2.7.7.41). Catalysed by phosphatidate cytidylyltransferase: APA01_06530.
(2) CDP-diacylglycerol <=> Phosphatidylserine. CDP-diacylglycerol + L-Serine <=> CMP + Phosphatidylserine (R01800, EC 2.7.8.8). Catalysed by CDP-diacylglycerol---serine O-phosphatidyltransferase: APA01_07820.
(3) Phosphatidylserine <=> Phosphatidylethanolamine. Phosphatidylserine <=> Phosphatidylethanolamine + CO2 (R02055, EC 4.1.1.65). Catalysed by phosphatidylserine decarboxylase: APA01_07830.

## Reaction sequence 40
(1) Carbamoyl phosphate + L-Ornithine <=> L-Citrulline. Carbamoyl phosphate + L-Ornithine <=> Orthophosphate + L-Citrulline (R01398, EC 2.1.3.3). Catalysed by ornithine carbamoyltransferase: APA01_07290.
(2) L-Citrulline + L-Aspartate <=> N-(L-Arginino)succinate. ATP + L-Citrulline + L-Aspartate <=> AMP + Diphosphate + N-(L-Arginino)succinate (R01954, EC 6.3.4.5). Catalysed by argininosuccinate synthase: APA01_14980.
(3) N-(L-Arginino)succinate <=> L-Arginine + Fumarate. N-(L-Arginino)succinate <=> Fumarate + L-Arginine (R01086, EC 4.3.2.1). Catalysed by argininosuccinate lyase: APA01_08650.

## Reaction sequence 41
(1) D-Fructose 6-phosphate <=> D-Mannose 6-phosphate. D-Mannose 6-phosphate <=> D-Fructose 6-phosphate (R00772, EC 5.3.1.8). Catalysed by mannose-1-phosphate guanylyltransferase / mannose-6-phosphate isomerase: APA01_18380.
(2) D-Mannose 6-phosphate <=> D-Mannose 1-phosphate (R01818, EC 5.4.2.8). Catalysed by phosphomannomutase: APA01_11180.
(3) D-Mannose 1-phosphate <=> GDP-mannose. GTP + D-Mannose 1-phosphate <=> Diphosphate + GDP-mannose (R00885, EC 2.7.7.13). Catalysed by mannose-1-phosphate guanylyltransferase / mannose-6-phosphate isomerase: APA01_18380.

## Reaction sequence 42
(1) L-Serine <=> O-Acetyl-L-serine. L-Serine + Acetyl-CoA <=> O-Acetyl-L-serine + CoA (R00586, EC 2.3.1.30). Catalysed by serine O-acetyltransferase: APA01_17720.
(2) O-Acetyl-L-serine + Hydrogen sulfide <=> L-Cysteine. O-Acetyl-L-serine + Hydrogen sulfide <=> L-Cysteine + Acetate (R00897, EC 2.5.1.47). Catalysed by cysteine synthase: APA01_07480, APA01_22700.

## Reaction sequence 43
(1) L-Glutamate <=> gamma-L-Glutamyl-L-cysteine. ATP + L-Glutamate + L-Cysteine <=> ADP + Orthophosphate + gamma-L-Glutamyl-L-cysteine (R00894, EC 6.3.2.2). Catalysed by glutamate---cysteine ligase: APA01_17270.
(2) gamma-L-Glutamyl-L-cysteine <=> Glutathione. ATP + gamma-L-Glutamyl-L-cysteine + Glycine <=> ADP + Orthophosphate + Glutathione (R00497, EC 6.3.2.3). Catalysed by glutathione synthase: APA01_16860.

## Reaction sequence 44
(1) Acetyl-CoA <=> Acetyl phosphate. Acetyl-CoA + Orthophosphate <=> CoA + Acetyl phosphate (R00230, EC 2.3.1.8). Catalysed by phosphate acetyltransferase: APA01_14710.
(2) Acetyl phosphate <=> Acetate. ATP + Acetate <=> ADP + Acetyl phosphate (R00315, EC 2.7.2.1). Catalysed by acetate kinase: APA01_14700.

## Reaction sequence 45
(1) (S)-Malate <=> Pyruvate + CO2. (S)-Malate + NADP+ <=> Pyruvate + CO2 + NADPH + H+ (R00216, EC 1.1.1.40). Catalysed by malate dehydrogenase (oxaloacetate-decarboxylating)(NADP+): APA01_01110.
(2) Pyruvate <=> Phosphoenolpyruvate. ATP + Pyruvate + Orthophosphate <=> AMP + Phosphoenolpyruvate + Diphosphate (R00206, EC 2.7.9.1). Catalysed by pyruvate, orthophosphate dikinase: APA01_19100.

## Reaction sequence 46
(1) L-Proline <=> (S)-1-Pyrroline-5-carboxylate. L-Proline + Quinone <=> (S)-1-Pyrroline-5-carboxylate + Hydroquinone (R01253, EC 1.5.5.2). Catalysed by RHH-type transcriptional regulator, proline utilization regulon repressor / proline dehydrogenase / delta 1-pyrroline-5-carboxylate dehydrogenase: APA01_07050.
(2) (S)-1-Pyrroline-5-carboxylate <=> L-Glutamate 5-semialdehyde. L-Glutamate 5-semialdehyde <=> (S)-1-Pyrroline-5-carboxylate + H2O (R03314). Non-enzymatic.
(3) L-Glutamate 5-semialdehyde <=> L-Glutamate. L-Glutamate 5-semialdehyde + NADP+ + H2O <=> L-Glutamate + NADPH + H+ (R13148, EC 1.2.1.88). Catalysed by RHH-type transcriptional regulator, proline utilization regulon repressor / proline dehydrogenase / delta 1-pyrroline-5-carboxylate dehydrogenase: APA01_07050.

## Reaction sequence 47
(1) UDP-glucose <=> UDP-glucuronate. UDP-glucose + H2O + 2 NAD+ <=> UDP-glucuronate + 2 NADH + 2 H+ (R00286, EC 1.1.1.22). Catalysed by UDPglucose 6-dehydrogenase: APA01_17690.
(2) UDP-glucuronate <=> UDP-D-galacturonate (R01385, EC 5.1.3.6). Catalysed by UDP-glucuronate 4-epimerase: APA01_24140.

## Reaction sequence 48
(1) UDP-glucose <=> UDP-alpha-D-galactose (R00291, EC 5.1.3.2). Catalysed by UDP-glucose 4-epimerase: APA01_08610.
(2) UDP-alpha-D-galactose <=> UDP-alpha-D-galactofuranose (R00505, EC 5.4.99.9). Catalysed by UDP-galactopyranose mutase: APA01_17590.

## Reaction sequence 49 (genes listed for only part of it)
(1) CO2 + D-Ribulose 1,5-bisphosphate <=> 3-Phospho-D-glycerate. Reaction R00024. No gene is listed for this step.
(2) 3-Phospho-D-glycerate <=> 3-Phospho-D-glyceroyl phosphate. Reaction R01512 (APA01_00370), as in step 3 of reaction sequence 18.
(3) 3-Phospho-D-glyceroyl phosphate <=> D-Glyceraldehyde 3-phosphate. Reaction R01061 (APA01_00380), as in step 2 of reaction sequence 18.
(4) D-Glyceraldehyde 3-phosphate <=> Glycerone phosphate. Reaction R01015 (APA01_12250), as in step 1 of reaction sequence 18.
(5) D-Glyceraldehyde 3-phosphate + Glycerone phosphate <=> D-Fructose 1,6-bisphosphate. D-Fructose 1,6-bisphosphate <=> Glycerone phosphate + D-Glyceraldehyde 3-phosphate (R01068, EC 4.1.2.13). Catalysed by fructose-bisphosphate aldolase, class I: APA01_02600.
(6) D-Fructose 1,6-bisphosphate <=> D-Fructose 6-phosphate. D-Fructose 1,6-bisphosphate + H2O <=> D-Fructose 6-phosphate + Orthophosphate (R00762, EC 3.1.3.11). Catalysed by fructose-1,6-bisphosphatase II / sedoheptulose-1,7-bisphosphatase: APA01_21350.
(7) D-Fructose 6-phosphate + D-Glyceraldehyde 3-phosphate <=> D-Erythrose 4-phosphate + D-Xylulose 5-phosphate. Reaction R01067 (APA01_00390, APA01_23110), as in step 8 of reaction sequence 3.
(8) D-Erythrose 4-phosphate + Glycerone phosphate <=> Sedoheptulose 1,7-bisphosphate. Sedoheptulose 1,7-bisphosphate <=> Glycerone phosphate + D-Erythrose 4-phosphate (R01829, EC 4.1.2.13). Catalysed by fructose-bisphosphate aldolase, class I: APA01_02600.
(9) From the product of step 7: D-Erythrose 4-phosphate + D-Fructose 6-phosphate <=> Sedoheptulose 7-phosphate + D-Glyceraldehyde 3-phosphate. Reaction R08575 (APA01_23120), as in step 7 of reaction sequence 3.
(10) From the product of step 8: Sedoheptulose 1,7-bisphosphate <=> Sedoheptulose 7-phosphate. Sedoheptulose 1,7-bisphosphate + H2O <=> Sedoheptulose 7-phosphate + Orthophosphate (R01845, EC 3.1.3.11, 3.1.3.37). Catalysed by fructose-1,6-bisphosphatase II / sedoheptulose-1,7-bisphosphatase: APA01_21350.
(11) Sedoheptulose 7-phosphate + D-Glyceraldehyde 3-phosphate <=> D-Ribose 5-phosphate + D-Xylulose 5-phosphate. Reaction R01641 (APA01_00390, APA01_23110), as in step 6 of reaction sequence 3.
(12) D-Ribose 5-phosphate <=> D-Ribulose 5-phosphate. Reaction R01056 (APA01_23160), as in step 5 of reaction sequence 3.
(13) From the product of step 11: D-Xylulose 5-phosphate <=> D-Ribulose 5-phosphate. Reaction R01529 (APA01_08750), as in step 4 of reaction sequence 3.
(14) D-Ribulose 5-phosphate <=> D-Ribulose 1,5-bisphosphate. Reaction R01523. No gene is listed for this step.

## Reaction sequence 50 (genes listed for only part of it)
(1) Uroporphyrinogen III <=> Precorrin 2. 2 S-Adenosyl-L-methionine + Uroporphyrinogen III <=> 2 S-Adenosyl-L-homocysteine + Precorrin 2 (R03194, EC 2.1.1.107). Catalysed by uroporphyrin-III C-methyltransferase / precorrin-2 dehydrogenase / sirohydrochlorin ferrochelatase: APA01_21940.
(2) Precorrin 2 <=> Sirohydrochlorin. Precorrin 2 + NAD+ <=> Sirohydrochlorin + NADH + H+ (R03947, EC 1.3.1.76). Catalysed by uroporphyrin-III C-methyltransferase / precorrin-2 dehydrogenase / sirohydrochlorin ferrochelatase: APA01_21940.
(3) Sirohydrochlorin <=> Cobalt-sirohydrochlorin. Reaction R05807. No gene is listed for this step.
(4) Cobalt-sirohydrochlorin <=> Cobalt-factor III. Cobalt-sirohydrochlorin + S-Adenosyl-L-methionine <=> Cobalt-factor III + S-Adenosyl-L-homocysteine (R05808, EC 2.1.1.151). Catalysed by precorrin-2/cobalt-factor-2 C20-methyltransferase: APA01_14540.
(5) Cobalt-factor III <=> Cobalt-precorrin 4. S-Adenosyl-L-methionine + Cobalt-factor III + Reduced acceptor <=> S-Adenosyl-L-homocysteine + Cobalt-precorrin 4 + Acceptor (R11580, EC 2.1.1.272). Catalysed by precorrin-3B C17-methyltransferase / cobalt-factor III methyltransferase: APA01_14530.
(6) Cobalt-precorrin 4 <=> Cobalt-precorrin 5A. Cobalt-precorrin 4 + S-Adenosyl-L-methionine <=> Cobalt-precorrin 5A + S-Adenosyl-L-homocysteine (R05810, EC 2.1.1.271). Catalysed by precorrin-4/cobalt-precorrin-4 C11-methyltransferase: APA01_14490.
(7) Cobalt-precorrin 5A <=> Cobalt-precorrin 5B. Cobalt-precorrin 5A + H2O <=> Cobalt-precorrin 5B + Acetaldehyde (R07772, EC 3.7.1.12). Catalysed by cobalt-precorrin 5A hydrolase: cbiG (APA01_14500).
(8) Cobalt-precorrin 5B <=> Cobalt-precorrin 6. Cobalt-precorrin 5B + S-Adenosyl-L-methionine <=> Cobalt-precorrin 6 + S-Adenosyl-L-homocysteine (R07773, EC 2.1.1.195). Catalysed by cobalt-precorrin-5B (C1)-methyltransferase: cbiD (APA01_14480).
(9) Cobalt-precorrin 6 <=> Cobalt-dihydro-precorrin 6. Cobalt-precorrin 6 + NADH + H+ <=> Cobalt-dihydro-precorrin 6 + NAD+ (R05812, EC 1.3.1.106). Catalysed by precorrin-6A/cobalt-precorrin-6A reductase: APA01_14520.
(10) Cobalt-dihydro-precorrin 6 <=> Cobalt-precorrin 7. Cobalt-dihydro-precorrin 6 + S-Adenosyl-L-methionine <=> Cobalt-precorrin 7 + S-Adenosyl-L-homocysteine + CO2 (R07774, EC 2.1.1.196). Catalysed by precorrin-6B C5,15-methyltransferase / cobalt-precorrin-6B C5,C15-methyltransferase: APA01_14510.
(11) Cobalt-precorrin 7 <=> Cobalt-precorrin 8. Cobalt-precorrin 7 + S-Adenosyl-L-methionine <=> Cobalt-precorrin 8 + S-Adenosyl-L-homocysteine (R07775, EC 2.1.1.289). Catalysed by precorrin-6B C5,15-methyltransferase / cobalt-precorrin-6B C5,C15-methyltransferase: APA01_14510.
(12) Cobalt-precorrin 8 <=> Cobyrinate (R05814, EC 5.4.99.60). Catalysed by precorrin-8X/cobalt-precorrin-8 methylmutase: cobH (APA01_14550).
(13) Cobyrinate <=> Cob(II)yrinate a,c diamide. Cobyrinate + 2 L-Glutamine + 2 ATP + 2 H2O <=> Cob(II)yrinate a,c diamide + 2 L-Glutamate + 2 ADP + 2 Orthophosphate (R05815, EC 6.3.5.11). Catalysed by cobyrinic acid a,c-diamide synthase: cbiA (APA01_22510).

## Reaction sequence 51 (genes listed for only part of it)
(1) Uroporphyrinogen III <=> Precorrin 2. Reaction R03194 (APA01_21940), as in step 1 of reaction sequence 50.
(2) Precorrin 2 <=> Precorrin 3A. S-Adenosyl-L-methionine + Precorrin 2 <=> S-Adenosyl-L-homocysteine + Precorrin 3A + H+ (R03948, EC 2.1.1.130). Catalysed by precorrin-2/cobalt-factor-2 C20-methyltransferase: APA01_14540.
(3) Precorrin 3A <=> Precorrin 3B. Precorrin 3A + Oxygen + NADH + H+ <=> Precorrin 3B + NAD+ + H2O (R05217, EC 1.14.13.83). Catalysed by precorrin-3B synthase: cobG (APA01_14560).
(4) Precorrin 3B <=> Precorrin 4. S-Adenosyl-L-methionine + Precorrin 3B <=> S-Adenosyl-L-homocysteine + Precorrin 4 (R05180, EC 2.1.1.131). Catalysed by precorrin-3B C17-methyltransferase / cobalt-factor III methyltransferase: APA01_14530.
(5) Precorrin 4 <=> Precorrin 5. S-Adenosyl-L-methionine + Precorrin 4 <=> S-Adenosyl-L-homocysteine + Precorrin 5 (R05181, EC 2.1.1.133). Catalysed by precorrin-4/cobalt-precorrin-4 C11-methyltransferase: APA01_14490.
(6) Precorrin 5 <=> Precorrin 6X. Reaction R05219. No gene is listed for this step.
(7) Precorrin 6X <=> Precorrin 6Y. Precorrin 6Y + NADP+ <=> Precorrin 6X + NADPH + H+ (R05150, EC 1.3.1.54). Catalysed by precorrin-6A/cobalt-precorrin-6A reductase: APA01_14520.
(8) Precorrin 6Y <=> Precorrin 8X. 2 S-Adenosyl-L-methionine + Precorrin 6Y <=> 2 S-Adenosyl-L-homocysteine + Precorrin 8X + CO2 (R05149, EC 2.1.1.132). Catalysed by precorrin-6B C5,15-methyltransferase / cobalt-precorrin-6B C5,C15-methyltransferase: APA01_14510.
(9) Precorrin 8X <=> Hydrogenobyrinate (R05177, EC 5.4.99.61). Catalysed by precorrin-8X/cobalt-precorrin-8 methylmutase: cobH.
(10) Hydrogenobyrinate <=> Hydrogenobyrinate a,c diamide. Hydrogenobyrinate + 2 L-Glutamine + 2 ATP + 2 H2O <=> Hydrogenobyrinate a,c diamide + 2 Orthophosphate + 2 L-Glutamate + 2 ADP (R05224, EC 6.3.5.9). Catalysed by cobyrinic acid a,c-diamide synthase: cbiA.
(11) Hydrogenobyrinate a,c diamide <=> Cob(II)yrinate a,c diamide. Hydrogenobyrinate a,c diamide + Cobalt ion + ATP + H2O <=> Cob(II)yrinate a,c diamide + Orthophosphate + ADP + H+ (R05227, EC 6.6.1.2). Catalysed by cobaltochelatase CobN: cobN (APA01_22520); cobaltochelatase CobS: cobS (APA01_11110); cobaltochelatase CobT: cobT (APA01_11100).

## Reaction sequence 52 (genes listed for only part of it)
(1) GTP <=> Formamidopyrimidine nucleoside triphosphate. Reaction R00428 (APA01_18410), as in step 1 of reaction sequence 11.
(2) Formamidopyrimidine nucleoside triphosphate <=> 2,5-Diaminopyrimidine nucleoside triphosphate. Reaction R05046 (APA01_18410), as in step 2 of reaction sequence 11.
(3) 2,5-Diaminopyrimidine nucleoside triphosphate <=> 2,5-Diamino-6-(5'-triphosphoryl-3',4'-trihydroxy-2'-oxopentyl)-amino-4-oxopyrimidine. Reaction R05048 (APA01_18410), as in step 3 of reaction sequence 11.
(4) 2,5-Diamino-6-(5'-triphosphoryl-3',4'-trihydroxy-2'-oxopentyl)-amino-4-oxopyrimidine <=> 7,8-Dihydroneopterin 3'-triphosphate. Reaction R04639 (APA01_18410), as in step 4 of reaction sequence 11.
(5) 7,8-Dihydroneopterin 3'-triphosphate <=> Dihydroneopterin phosphate. Reaction R04638. No gene is listed for this step.
(6) Dihydroneopterin phosphate <=> 7,8-Dihydroneopterin. Reaction R04621. No gene is listed for this step.
(7) 7,8-Dihydroneopterin <=> 6-(Hydroxymethyl)-7,8-dihydropterin. 7,8-Dihydroneopterin <=> Glycolaldehyde + 6-(Hydroxymethyl)-7,8-dihydropterin (R03504, EC 4.1.2.25). Catalysed by 7,8-dihydroneopterin aldolase/epimerase/oxygenase: APA01_00560.
(8) 6-(Hydroxymethyl)-7,8-dihydropterin <=> 6-Hydroxymethyl-7,8-dihydropterin diphosphate. ATP + 6-(Hydroxymethyl)-7,8-dihydropterin <=> AMP + 6-Hydroxymethyl-7,8-dihydropterin diphosphate (R03503, EC 2.7.6.3). Catalysed by 2-amino-4-hydroxy-6-hydroxymethyldihydropteridine diphosphokinase: hppK (APA01_06430).
(9) From the product of step 7: 6-(Hydroxymethyl)-7,8-dihydropterin <=> Dihydropteroate. 6-(Hydroxymethyl)-7,8-dihydropterin + 4-Aminobenzoate <=> Dihydropteroate + H2O (R03066, EC 2.5.1.15). Catalysed by dihydropteroate synthase: APA01_26150.
(10) From the product of step 8: 6-Hydroxymethyl-7,8-dihydropterin diphosphate <=> Dihydropteroate. 6-Hydroxymethyl-7,8-dihydropterin diphosphate + 4-Aminobenzoate <=> Diphosphate + Dihydropteroate (R03067, EC 2.5.1.15). Catalysed by dihydropteroate synthase: APA01_26150.
(11) Dihydropteroate <=> Dihydrofolate. ATP + Dihydropteroate + L-Glutamate <=> ADP + Orthophosphate + Dihydrofolate (R02237, EC 6.3.2.12, 6.3.2.17). Catalysed by dihydrofolate synthase / folylpolyglutamate synthase: folC (APA01_26070).
(12) Dihydrofolate <=> Tetrahydrofolate. Reaction R00936 or R00939. No gene is listed for this step.

## Reaction sequence 53 (genes listed for only part of it)
(1) L-Methionine <=> S-Adenosyl-L-methionine. Orthophosphate + Diphosphate + S-Adenosyl-L-methionine <=> ATP + L-Methionine + H2O (R00177, EC 2.5.1.6). Catalysed by S-adenosylmethionine synthetase: APA01_02930.
(2) S-Adenosyl-L-methionine <=> S-Adenosylmethioninamine. S-Adenosyl-L-methionine + H+ <=> S-Adenosylmethioninamine + CO2 (R00178, EC 4.1.1.50). Catalysed by S-adenosylmethionine decarboxylase: APA01_24260.
(3) S-Adenosylmethioninamine <=> 5'-Methylthioadenosine. S-Adenosylmethioninamine + Putrescine <=> 5'-Methylthioadenosine + Spermidine (R01920, EC 2.5.1.16). Catalysed by spermidine synthase: APA01_24250.
(4) 5'-Methylthioadenosine <=> 5-Methylthio-D-ribose. 5'-Methylthioadenosine + H2O <=> Adenine + 5-Methylthio-D-ribose (R01401, EC 3.2.2.9). Catalysed by adenosylhomocysteine nucleosidase: APA01_01940.
(5) 5-Methylthio-D-ribose <=> S-Methyl-5-thio-D-ribose 1-phosphate. Reaction R04143. No gene is listed for this step.
  Alternative to steps 4-5: 5'-Methylthioadenosine <=> S-Methyl-5-thio-D-ribose 1-phosphate. 5'-Methylthioadenosine + Orthophosphate <=> Adenine + S-Methyl-5-thio-D-ribose 1-phosphate (R01402, EC 2.4.2.28). Catalysed by 5'-methylthioadenosine phosphorylase: APA01_08090; purine-nucleoside/S-methyl-5'-thioadenosine phosphorylase / adenosine deaminase: APA01_23010.
(6) S-Methyl-5-thio-D-ribose 1-phosphate <=> S-Methyl-5-thio-D-ribulose 1-phosphate (R04420, EC 5.3.1.23). Catalysed by methylthioribose-1-phosphate isomerase: APA01_22670.
(7) S-Methyl-5-thio-D-ribulose 1-phosphate <=> 2,3-Diketo-5-methylthiopentyl-1-phosphate. S-Methyl-5-thio-D-ribulose 1-phosphate <=> 2,3-Diketo-5-methylthiopentyl-1-phosphate + H2O (R07392, EC 4.2.1.109). Catalysed by methylthioribulose-1-phosphate dehydratase: APA01_07340.
(8) 2,3-Diketo-5-methylthiopentyl-1-phosphate <=> 2-Hydroxy-3-keto-5-methylthiopentenyl-1-phosphate. Reaction R07393. No gene is listed for this step.
(9) 2-Hydroxy-3-keto-5-methylthiopentenyl-1-phosphate <=> 1,2-Dihydroxy-5-(methylthio)pent-1-en-3-one. Reaction R07394. No gene is listed for this step.
  Alternative to steps 8-9: 2,3-Diketo-5-methylthiopentyl-1-phosphate <=> 1,2-Dihydroxy-5-(methylthio)pent-1-en-3-one. 2,3-Diketo-5-methylthiopentyl-1-phosphate + H2O <=> 1,2-Dihydroxy-5-(methylthio)pent-1-en-3-one + Orthophosphate (R07395, EC 3.1.3.77). Catalysed by enolase-phosphatase E1: APA01_07360.
(10) 1,2-Dihydroxy-5-(methylthio)pent-1-en-3-one <=> 4-Methylthio-2-oxobutanoic acid. 1,2-Dihydroxy-5-(methylthio)pent-1-en-3-one + Oxygen <=> 4-Methylthio-2-oxobutanoic acid + Formate (R07364, EC 1.13.11.54). Catalysed by 1,2-dihydroxy-3-keto-5-methylthiopentene dioxygenase: APA01_07350.
(11) 4-Methylthio-2-oxobutanoic acid => L-Methionine. Reaction R07396 or R12507. No gene is listed for this step.

## Reaction sequence 54 (genes listed for only part of it)
(1) UDP-N-acetyl-alpha-D-glucosamine <=> UDP-3-O-(3-hydroxytetradecanoyl)-N-acetylglucosamine. (3R)-3-Hydroxytetradecanoyl-[acyl-carrier protein] + UDP-N-acetyl-alpha-D-glucosamine <=> Acyl-carrier protein + UDP-3-O-(3-hydroxytetradecanoyl)-N-acetylglucosamine (R04567, EC 2.3.1.129). Catalysed by UDP-N-acetylglucosamine acyltransferase: APA01_06600.
(2) UDP-3-O-(3-hydroxytetradecanoyl)-N-acetylglucosamine <=> UDP-3-O-(3-hydroxytetradecanoyl)-D-glucosamine. UDP-3-O-(3-hydroxytetradecanoyl)-N-acetylglucosamine + H2O <=> UDP-3-O-(3-hydroxytetradecanoyl)-D-glucosamine + Acetate (R04587, EC 3.5.1.108). Catalysed by UDP-3-O-[3-hydroxymyristoyl] N-acetylglucosamine deacetylase: APA01_19060.
(3) UDP-3-O-(3-hydroxytetradecanoyl)-D-glucosamine <=> UDP-2,3-bis(3-hydroxytetradecanoyl)glucosamine. UDP-3-O-(3-hydroxytetradecanoyl)-D-glucosamine + (3R)-3-Hydroxytetradecanoyl-[acyl-carrier protein] <=> UDP-2,3-bis(3-hydroxytetradecanoyl)glucosamine + Acyl-carrier protein (R04550, EC 2.3.1.191). Catalysed by UDP-3-O-[3-hydroxymyristoyl] glucosamine N-acyltransferase: APA01_06580.
(4) UDP-2,3-bis(3-hydroxytetradecanoyl)glucosamine <=> Lipid X. UDP-2,3-bis(3-hydroxytetradecanoyl)glucosamine + H2O <=> UMP + Lipid X (R04549, EC 3.6.1.54). Catalysed by UDP-2,3-diacylglucosamine hydrolase: APA01_06610.
(5) UDP-2,3-bis(3-hydroxytetradecanoyl)glucosamine + Lipid X <=> Lipid A disaccharide. UDP-2,3-bis(3-hydroxytetradecanoyl)glucosamine + Lipid X <=> UDP + Lipid A disaccharide (R04606, EC 2.4.1.182). Catalysed by lipid-A-disaccharide synthase: APA01_17390.
(6) Lipid A disaccharide <=> 2,3,2'3'-Tetrakis(3-hydroxytetradecanoyl)-D-glucosaminyl-1,6-beta-D-glucosamine 1,4'-bisphosphate. ATP + Lipid A disaccharide <=> ADP + 2,3,2'3'-Tetrakis(3-hydroxytetradecanoyl)-D-glucosaminyl-1,6-beta-D-glucosamine 1,4'-bisphosphate (R04657, EC 2.7.1.130). Catalysed by tetraacyldisaccharide 4'-kinase: APA01_11680.
(7) 2,3,2'3'-Tetrakis(3-hydroxytetradecanoyl)-D-glucosaminyl-1,6-beta-D-glucosamine 1,4'-bisphosphate <=> 3-Deoxy-D-manno-octulosonyl-lipid IV(A). 2,3,2'3'-Tetrakis(3-hydroxytetradecanoyl)-D-glucosaminyl-1,6-beta-D-glucosamine 1,4'-bisphosphate + CMP-3-deoxy-D-manno-octulosonate <=> 3-Deoxy-D-manno-octulosonyl-lipid IV(A) + CMP (R04658, EC 2.4.99.12). Catalysed by 3-deoxy-D-manno-octulosonic-acid transferase: APA01_11670.
(8) 3-Deoxy-D-manno-octulosonyl-lipid IV(A) <=> KDO2-lipid IVA. 3-Deoxy-D-manno-octulosonyl-lipid IV(A) + CMP-3-deoxy-D-manno-octulosonate <=> KDO2-lipid IVA + CMP (R05074, EC 2.4.99.13). Catalysed by 3-deoxy-D-manno-octulosonic-acid transferase: APA01_11670.
(9) KDO2-lipid IVA <=> Lauroyl-KDO2-lipid IV(A). Dodecanoyl-[acyl-carrier protein] + KDO2-lipid IVA <=> Lauroyl-KDO2-lipid IV(A) + Acyl-carrier protein (R05146, EC 2.3.1.241). Catalysed by Kdo2-lipid IVA lauroyltransferase/acyltransferase: APA01_11690.
(10) Lauroyl-KDO2-lipid IV(A) <=> KDO2-lipid A. Reaction R05075. No gene is listed for this step.

## Reaction sequence 55 (genes listed for only part of it)
(1) L-Aspartate <=> 4-Phospho-L-aspartate. Reaction R00480 (APA01_11270), as in step 1 of reaction sequence 7.
(2) 4-Phospho-L-aspartate <=> L-Aspartate 4-semialdehyde. Reaction R02291 (APA01_00300), as in step 2 of reaction sequence 7.
(3) L-Aspartate 4-semialdehyde <=> L-Homoserine. Reaction R01773 (APA01_21340), as in step 3 of reaction sequence 19. Alternatively: Reaction R01775 (APA01_21340), as in step 3 of reaction sequence 19.
(4) L-Homoserine <=> O-Succinyl-L-homoserine. Succinyl-CoA + L-Homoserine <=> CoA + O-Succinyl-L-homoserine (R01777, EC 2.3.1.46). Catalysed by homoserine O-acetyltransferase/O-succinyltransferase: APA01_06370.
(5) O-Succinyl-L-homoserine <=> L-Cystathionine. Reaction R03260. No gene is listed for this step.
(6) From the product of step 3: L-Homoserine <=> O-Phospho-L-homoserine. Reaction R01771 (APA01_19760), as in step 4 of reaction sequence 19.
(7) O-Phospho-L-homoserine <=> L-Cystathionine. Reaction R13363. No gene is listed for this step.
(8) L-Cystathionine <=> L-Homocysteine. L-Cystathionine + H2O <=> L-Homocysteine + Ammonia + Pyruvate (R01286, EC 4.4.1.13). Catalysed by cysteine-S-conjugate beta-lyase: APA01_11930.
(9) L-Homocysteine <=> L-Methionine. 5-Methyltetrahydrofolate + L-Homocysteine <=> Tetrahydrofolate + L-Methionine (R00946, EC 2.1.1.13). Catalysed by 5-methyltetrahydrofolate--homocysteine methyltransferase: APA01_24490. Alternatively: 5-Methyltetrahydropteroyltri-L-glutamate + L-Homocysteine <=> Tetrahydropteroyltri-L-glutamate + L-Methionine (R04405, EC 2.1.1.14). Catalysed by 5-methyltetrahydropteroyltriglutamate--homocysteine methyltransferase: APA01_42270.

## Reaction sequence 56 (genes listed for only part of it)
(1) L-Glutamate <=> L-Glutamyl-tRNA(Glu). tRNA(Glu) + L-Glutamate + ATP <=> L-Glutamyl-tRNA(Glu) + Diphosphate + AMP (R05578, EC 6.1.1.17). Catalysed by glutamyl-tRNA synthetase: APA01_07620, APA01_19180.
(2) L-Glutamyl-tRNA(Glu) <=> (S)-4-Amino-5-oxopentanoate. Reaction R04109. No gene is listed for this step.
(3) (S)-4-Amino-5-oxopentanoate <=> 5-Aminolevulinate. Reaction R02272. No gene is listed for this step.
(4) 5-Aminolevulinate <=> Porphobilinogen. 2 5-Aminolevulinate <=> Porphobilinogen + 2 H2O (R00036, EC 4.2.1.24). Catalysed by porphobilinogen synthase: APA01_19380.
(5) Porphobilinogen <=> Hydroxymethylbilane. 4 Porphobilinogen + H2O <=> Hydroxymethylbilane + 4 Ammonia (R00084, EC 2.5.1.61). Catalysed by hydroxymethylbilane synthase: APA01_07970.
(6) Hydroxymethylbilane <=> Uroporphyrinogen III. Hydroxymethylbilane <=> Uroporphyrinogen III + H2O (R03165, EC 4.2.1.75). Catalysed by uroporphyrinogen-III synthase: APA01_07980.
(7) Uroporphyrinogen III <=> Coproporphyrinogen III. Uroporphyrinogen III <=> Coproporphyrinogen III + 4 CO2 (R03197, EC 4.1.1.37). Catalysed by uroporphyrinogen decarboxylase: APA01_26790.
(8) Coproporphyrinogen III <=> Protoporphyrinogen IX. Coproporphyrinogen III + Oxygen <=> Protoporphyrinogen IX + 2 CO2 + 2 H2O (R03220, EC 1.3.3.3). Catalysed by coproporphyrinogen III oxidase: APA01_08060. Alternatively: Coproporphyrinogen III + 2 S-Adenosyl-L-methionine <=> Protoporphyrinogen IX + 2 CO2 + 2 L-Methionine + 2 5'-Deoxyadenosine (R06895, EC 1.3.98.3). Catalysed by oxygen-independent coproporphyrinogen III oxidase: APA01_25630.
(9) Protoporphyrinogen IX <=> Protoporphyrin. Protoporphyrinogen IX + 3 Acceptor <=> Protoporphyrin + 3 Reduced acceptor (R12605, EC 1.3.99.-). Catalysed by protoporphyrinogen IX oxidase: APA01_26770.
(10) Protoporphyrin <=> Heme. Protoporphyrin + Fe2+ <=> Heme + 2 H+ (R00310, EC 4.98.1.1). Catalysed by protoporphyrin/coproporphyrin ferrochelatase: APA01_25420.

## Reaction sequence 57 (genes listed for only part of it)
(1) GTP <=> 2,5-Diamino-6-(5-phospho-D-ribosylamino)pyrimidin-4(3H)-one. GTP + 4 H2O <=> Formate + 2,5-Diamino-6-(5-phospho-D-ribosylamino)pyrimidin-4(3H)-one + 2 Orthophosphate (R00425, EC 3.5.4.25). Catalysed by 3,4-dihydroxy 2-butanone 4-phosphate synthase / GTP cyclohydrolase II: APA01_18560.
(2) 2,5-Diamino-6-(5-phospho-D-ribosylamino)pyrimidin-4(3H)-one <=> 5-Amino-6-(5'-phosphoribosylamino)uracil. 2,5-Diamino-6-(5-phospho-D-ribosylamino)pyrimidin-4(3H)-one + H2O <=> 5-Amino-6-(5'-phosphoribosylamino)uracil + Ammonia (R03459, EC 3.5.4.26). Catalysed by diaminohydroxyphosphoribosylaminopyrimidine deaminase / 5-amino-6-(5-phosphoribosylamino)uracil reductase: ribD (APA01_18580).
(3) 5-Amino-6-(5'-phosphoribosylamino)uracil <=> 5-Amino-6-(5'-phospho-D-ribitylamino)uracil. 5-Amino-6-(5'-phospho-D-ribitylamino)uracil + NADP+ <=> 5-Amino-6-(5'-phosphoribosylamino)uracil + NADPH + H+ (R03458, EC 1.1.1.193). Catalysed by diaminohydroxyphosphoribosylaminopyrimidine deaminase / 5-amino-6-(5-phosphoribosylamino)uracil reductase: ribD.
(4) 5-Amino-6-(5'-phospho-D-ribitylamino)uracil <=> 5-Amino-6-(1-D-ribitylamino)uracil. Reaction R07280. No gene is listed for this step.
(5) New starting compound: D-Ribulose 5-phosphate <=> L-3,4-Dihydroxybutan-2-one 4-phosphate. D-Ribulose 5-phosphate <=> L-3,4-Dihydroxybutan-2-one 4-phosphate + Formate (R07281, EC 4.1.99.12). Catalysed by 3,4-dihydroxy 2-butanone 4-phosphate synthase / GTP cyclohydrolase II: APA01_18560.
(6) 5-Amino-6-(1-D-ribitylamino)uracil + L-3,4-Dihydroxybutan-2-one 4-phosphate <=> 6,7-Dimethyl-8-(D-ribityl)lumazine. 5-Amino-6-(1-D-ribitylamino)uracil + L-3,4-Dihydroxybutan-2-one 4-phosphate <=> 6,7-Dimethyl-8-(D-ribityl)lumazine + 2 H2O + Orthophosphate (R04457, EC 2.5.1.78). Catalysed by 6,7-dimethyl-8-ribityllumazine synthase: APA01_18550.
(7) 6,7-Dimethyl-8-(D-ribityl)lumazine <=> Riboflavin. 2 6,7-Dimethyl-8-(D-ribityl)lumazine <=> Riboflavin + 5-Amino-6-(1-D-ribitylamino)uracil (R00066, EC 2.5.1.9). Catalysed by riboflavin synthase: APA01_18570.
(8) Riboflavin <=> FMN. ATP + Riboflavin <=> ADP + FMN (R00549, EC 2.7.1.26). Catalysed by riboflavin kinase / FMN adenylyltransferase: ribF (APA01_07370).
(9) FMN <=> FAD. ATP + FMN <=> Diphosphate + FAD (R00161, EC 2.7.7.2). Catalysed by riboflavin kinase / FMN adenylyltransferase: ribF.

## Reaction sequence 58 (genes listed for only part of it)
(1) D-Glyceraldehyde 3-phosphate + Pyruvate <=> 1-Deoxy-D-xylulose 5-phosphate. Pyruvate + D-Glyceraldehyde 3-phosphate <=> 1-Deoxy-D-xylulose 5-phosphate + CO2 (R05636, EC 2.2.1.7). Catalysed by 1-deoxy-D-xylulose-5-phosphate synthase: APA01_03970, APA01_14940.
(2) 1-Deoxy-D-xylulose 5-phosphate <=> 2-C-Methyl-D-erythritol 4-phosphate. 2-C-Methyl-D-erythritol 4-phosphate + NADP+ <=> 1-Deoxy-D-xylulose 5-phosphate + NADPH + H+ (R05688, EC 1.1.1.267). Catalysed by 1-deoxy-D-xylulose-5-phosphate reductoisomerase: APA01_06540.
(3) 2-C-Methyl-D-erythritol 4-phosphate <=> 4-(Cytidine 5'-diphospho)-2-C-methyl-D-erythritol. 2-C-Methyl-D-erythritol 4-phosphate + CTP <=> 4-(Cytidine 5'-diphospho)-2-C-methyl-D-erythritol + Diphosphate (R05633, EC 2.7.7.60). Catalysed by 2-C-methyl-D-erythritol 4-phosphate cytidylyltransferase / 2-C-methyl-D-erythritol 2,4-cyclodiphosphate synthase: ispDF (APA01_17540).
(4) 4-(Cytidine 5'-diphospho)-2-C-methyl-D-erythritol <=> 2-Phospho-4-(cytidine 5'-diphospho)-2-C-methyl-D-erythritol. 4-(Cytidine 5'-diphospho)-2-C-methyl-D-erythritol + ATP <=> 2-Phospho-4-(cytidine 5'-diphospho)-2-C-methyl-D-erythritol + ADP (R05634, EC 2.7.1.148). Catalysed by 4-diphosphocytidyl-2-C-methyl-D-erythritol kinase: APA01_04030.
(5) 2-Phospho-4-(cytidine 5'-diphospho)-2-C-methyl-D-erythritol <=> 2-C-Methyl-D-erythritol 2,4-cyclodiphosphate. 2-Phospho-4-(cytidine 5'-diphospho)-2-C-methyl-D-erythritol <=> 2-C-Methyl-D-erythritol 2,4-cyclodiphosphate + CMP (R05637, EC 4.6.1.12). Catalysed by 2-C-methyl-D-erythritol 4-phosphate cytidylyltransferase / 2-C-methyl-D-erythritol 2,4-cyclodiphosphate synthase: ispDF.
(6) 2-C-Methyl-D-erythritol 2,4-cyclodiphosphate <=> 1-Hydroxy-2-methyl-2-butenyl 4-diphosphate. 2-C-Methyl-D-erythritol 2,4-cyclodiphosphate + 2 Reduced ferredoxin <=> 1-Hydroxy-2-methyl-2-butenyl 4-diphosphate + H2O + 2 Oxidized ferredoxin (R08689, EC 1.17.7.1). Catalysed by (E)-4-hydroxy-3-methylbut-2-enyl-diphosphate synthase: APA01_11300. Alternatively: 1-Hydroxy-2-methyl-2-butenyl 4-diphosphate + H2O + Oxidized flavodoxin <=> 2-C-Methyl-D-erythritol 2,4-cyclodiphosphate + Reduced flavodoxin (R10859, EC 1.17.7.3). Catalysed by (E)-4-hydroxy-3-methylbut-2-enyl-diphosphate synthase: APA01_11300.
(7) 1-Hydroxy-2-methyl-2-butenyl 4-diphosphate <=> Isopentenyl diphosphate. 1-Hydroxy-2-methyl-2-butenyl 4-diphosphate + 2 Reduced ferredoxin + 2 H+ <=> Isopentenyl diphosphate + 2 Oxidized ferredoxin + H2O (R05884, EC 1.17.7.4). Catalysed by 4-hydroxy-3-methylbut-2-en-1-yl diphosphate reductase: lytB (APA01_19770).
(8) Isopentenyl diphosphate <=> Dimethylallyl diphosphate. Reaction R01123. No gene is listed for this step.

The pathway described above: Metabolic pathways - Acetobacter pasteurianus IFO 3283-01
KEGG pathway apt01100
